Path2Models BMID000000141371: D-Arginine and D-ornithine metabolism
Organism: Nitrosococcus watsoni (strain C-113)
3 reactions and 1 gene.
The model assigns no subsystems; reactions are grouped by the KEGG pathway of their KEGG reaction, so a group may be only a fragment of its pathway. Arrows are two-way because the pipeline did not curate directions.

reaction | equation | compartment | EC | gene rule | PMID
MNXR15203_i: D-Arginine:2-oxoglutarate aminotransferase | D-argininium(1+) + a 2-oxocarboxylate ⇌ 5-guanidino-2-oxopentanoate + a D-amino acid | intracellular | 2.6.1.21 | Nwat_0486 | -
MNXR15056_i: D-Ornithine:2-oxoglutarate aminotransferase | D-ornithinium(1+) + a 2-oxocarboxylate ⇌ 5-amino-2-oxopentanoic acid zwitterion + a D-amino acid | intracellular | 2.6.1.21 | Nwat_0486 | -
MNXR1771_i: D-Ornithine:oxygen oxidoreductase (deaminating) | NH4(+) + 5-amino-2-oxopentanoic acid zwitterion + hydrogen peroxide ⇌ D-ornithinium(1+) + H2O + dioxygen | intracellular | 1.4.3.3 | Nwat_0486 | -